Cardiolipin Biosynthesis CL(18:0/22:5(7Z,10Z,13Z,16Z,19Z)/22:6(4Z,7Z,10Z,13Z,16Z,19Z)/18:0) (SMP0078574, PW079590)

Organism: Bos taurus
Category: Metabolic

Summary
Cardiolipin (CL) is an important component of the inner mitochondrial membrane where it constitutes about 20% of the total lipid composition. It is essential for the optimal function of numerous enzymes that are involved in mitochondrial energy metabolism. (Wikipedia) Cardiolipin biosynthesis occurs mainly in the mitochondria, but there also exists an alternative synthesis route for CDP-diacylglycerol that takes place in the endoplasmic reticulum. This second route may supplement this pathway. All membrane-localized enzymes are coloured dark green in the image. First, dihydroxyacetone phosphate (or glycerone phosphate) from glycolysis is used by the cytosolic enzyme glycerol-3-phosphate dehydrogenase [NAD(+)] to synthesize sn-glycerol 3-phosphate. Second, the mitochondrial outer membrane enzyme glycerol-3-phosphate acyltransferase esterifies an acyl-group to the sn-1 position of sn-glycerol 3-phosphate to form 1-acyl-sn-glycerol 3-phosphate (lysophosphatidic acid or LPA). Third, the enzyme 1-acyl-sn-glycerol-3-phosphate acyltransferase converts LPA into phosphatidic acid (PA or 1,2-diacyl-sn-glycerol 3-phosphate) by esterifying an acyl-group to the sn-2 position of the glycerol backbone. PA is then transferred to the inner mitochondrial membrane to continue cardiolipin synthesis. Fourth, magnesium-dependent phosphatidate cytidylyltransferase catalyzes the conversion of PA into CDP-diacylglycerol. Fifth, CDP-diacylglycerol--glycerol-3-phosphate 3-phosphatidyltransferase synthesizes phosphatidylglycerophosphate (PGP). Sixth, phosphatidylglycerophosphatase and protein-tyrosine phosphatase dephosphorylates PGP to form phosphatidylglycerol (PG). Last, cardiolipin synthase catalyzes the synthesis of cardiolipin by transferring a phosphatidyl group from a second CDP-diacylglycerol to PG. It requires a divalent metal cation cofactor.

Reactions
1. NADH + Dihydroxyacetone phosphate + Hydrogen Ion => NAD + Glycerol 3-phosphate; catalyst: Glycerol-3-phosphate dehydrogenase [NAD(+)], cytoplasmic (GPD1)
2. Stearoyl-CoA + Glycerol 3-phosphate => Coenzyme A + LPA(18:0/0:0); catalyst: Dihydroxyacetone phosphate acyltransferase (GNPAT)
3. Clupanodonoyl-CoA + LPA(18:0/0:0) => Coenzyme A + PA(18:0/22:5(7Z,10Z,13Z,16Z,19Z)); catalyst: 1-acyl-sn-glycerol-3-phosphate acyltransferase delta (AGPAT4)
4. Transport: PA(18:0/22:5(7Z,10Z,13Z,16Z,19Z)) [Mitochondrial Outer Membrane] => PA(18:0/22:5(7Z,10Z,13Z,16Z,19Z)) [Mitochondrial Inner Membrane]
5. PA(18:0/22:5(7Z,10Z,13Z,16Z,19Z)) + Cytidine triphosphate => CDP-DG(18:0/22:5(7Z,10Z,13Z,16Z,19Z)) + Pyrophosphate; catalyst: Phosphatidate cytidylyltransferase 2 (CDS2); EC 2.7.7.41
6. CDP-DG(18:0/22:5(7Z,10Z,13Z,16Z,19Z)) + Glycerol 3-phosphate => Cytidine monophosphate + PGP(18:0/22:5(7Z,10Z,13Z,16Z,19Z)); catalyst: CDP-diacylglycerol--glycerol-3-phosphate 3-phosphatidyltransferase, mitochondrial (PGS1); EC 2.7.8.5
7. Water + PGP(18:0/22:5(7Z,10Z,13Z,16Z,19Z)) => PG(18:0/22:5(7Z,10Z,13Z,16Z,19Z)) + Phosphate; catalyst: Protein tyrosine phosphatase, mitochondrial 1 (PTPMT1)
8. PG(18:0/22:5(7Z,10Z,13Z,16Z,19Z)) + CDP-DG(22:6(4Z,7Z,10Z,13Z,16Z,19Z)/18:0) => Cytidine monophosphate + CL(18:0/22:5(7Z,10Z,13Z,16Z,19Z)/22:6(4Z,7Z,10Z,13Z,16Z,19Z)/18:0); catalyst: CRLS1 protein (CRLS1)

Linked pathways
Glycolysis via Dihydroxyacetone phosphate

Proteins
Glycerol-3-phosphate dehydrogenase [NAD(+)], cytoplasmic (GPD1, Q5EA88); Phosphatidate cytidylyltransferase 2 (CDS2, A0JNC1); Dihydroxyacetone phosphate acyltransferase (GNPAT, A4IF87); CDP-diacylglycerol--glycerol-3-phosphate 3-phosphatidyltransferase, mitochondrial (PGS1, Q2KJ28); CRLS1 protein (CRLS1, A5PJS7); Protein tyrosine phosphatase, mitochondrial 1 (PTPMT1, Q2NKZ7); 1-acyl-sn-glycerol-3-phosphate acyltransferase delta (AGPAT4, Q5E9R2)

Metabolites
CDP-DG(18:0/22:5(7Z,10Z,13Z,16Z,19Z)); CDP-DG(22:6(4Z,7Z,10Z,13Z,16Z,19Z)/18:0); CL(18:0/22:5(7Z,10Z,13Z,16Z,19Z)/22:6(4Z,7Z,10Z,13Z,16Z,19Z)/18:0); Clupanodonoyl-CoA; Coenzyme A; Cytidine monophosphate; Cytidine triphosphate; Dihydroxyacetone phosphate; Glycerol 3-phosphate; Hydrogen Ion; LPA(18:0/0:0); NAD; NADH; PA(18:0/22:5(7Z,10Z,13Z,16Z,19Z)); PG(18:0/22:5(7Z,10Z,13Z,16Z,19Z)); PGP(18:0/22:5(7Z,10Z,13Z,16Z,19Z)); Phosphate; Pyrophosphate; Stearoyl-CoA; Water